One subsystem of universe_cyanobacteria (cdanielmachado/carveme), a genome-scale metabolic model of an organism or community that the file does not name: 19 reactions.
The model file names no subsystems; reactions are grouped by the subsystem or pathway that their identifiers have in BiGG, VMH, KEGG or MetaCyc, so a group may be only a fragment of its pathway.

- Ampicillin [cytosol] + H+ [periplasm] -> Ampicillin [extracellular space] + H+ [cytosol]. Ampicilin  transport out via proton antiport TtgABC system  cytoplasmexternal, no gene assigned.
- Ampicillin [periplasm] + H+ [periplasm] -> Ampicillin [extracellular space] + H+ [cytosol]. Ampicilin  transport out via proton antiport TtgABC system  periplasmexternal, no gene assigned.
- Chloramphenicol [cytosol] + H+ [periplasm] -> Chloramphenicol [extracellular space] + H+ [cytosol]. Chloramphenicol extrusion, no gene assigned.
- ATP [cytosol] + Chloramphenicol [cytosol] + H2O [cytosol] -> ADP [cytosol] + Chloramphenicol [extracellular space] + H+ [cytosol] + Phosphate [cytosol]. Chloramphenicol extrusion via ABC system, no gene assigned.
- Formaldehyde [cytosol] + H+ [periplasm] -> Formaldehyde [extracellular space] + H+ [cytosol]. Formaldehyde extrusion pump, no gene assigned.
- Formaldehyde [cytosol] + H+ [periplasm] -> Formaldehyde [periplasm] + H+ [cytosol]. Formaldehyde extrusion  pp, no gene assigned.
- H+ [periplasm] + Indole 3 acetate [cytosol] -> H+ [cytosol] + Indole 3 acetate [periplasm]. Indole 3 acetic acid export  periplasm, no gene assigned.
- H+ [periplasm] + Indole [cytosol] -> H+ [cytosol] + Indole [extracellular space]. Indole transport out via proton antiport  cytosolexternal, no gene assigned.
- H+ [periplasm] + Indole [periplasm] -> H+ [cytosol] + Indole [extracellular space]. Indole transport out via proton antiport  periplasmexternal, no gene assigned.
- H+ [periplasm] + M-Xylene [cytosol] -> H+ [cytosol] + M-Xylene [extracellular space]. M xylene  transport out via proton antiport  cytosolexternal, no gene assigned.
- H+ [periplasm] + M-Xylene [periplasm] -> H+ [cytosol] + M-Xylene [extracellular space]. M xylene transport out via proton antiport  periplasmexternal, no gene assigned.
- ATP [cytosol] + H2O [cytosol] + Phenylethyl alcohol [cytosol] -> ADP [cytosol] + H+ [cytosol] + Phenylethyl alcohol [extracellular space] + Phosphate [cytosol]. Phenylethanol extrusiont via ABC system, no gene assigned.
- H+ [periplasm] + P-methyltoluene [cytosol] -> H+ [cytosol] + P-methyltoluene [extracellular space]. P xylene  transport out via proton antiport  cytosolexternal, no gene assigned.
- H+ [periplasm] + P-methyltoluene [periplasm] -> H+ [cytosol] + P-methyltoluene [extracellular space]. P xylene transport out via proton antiport  periplasmexternal, no gene assigned.
- H+ [periplasm] + Toluene [cytosol] -> H+ [cytosol] + Toluene [extracellular space]. Toluene  transport out via proton antiport  cytosolexternal, no gene assigned.
- H+ [periplasm] + Toluene [cytosol] -> H+ [cytosol] + Toluene [periplasm]. Toluene  transport out via proton antiport  cytosolperiplasm, no gene assigned.
- H+ [periplasm] + Toluene [periplasm] -> H+ [cytosol] + Toluene [extracellular space]. Toluene transport out via proton antiport  periplasmexternal, no gene assigned.
- H+ [periplasm] + Tetracycline [cytosol] -> H+ [cytosol] + Tetracycline [extracellular space]. Tetracycline transport via TtgABC  system, no gene assigned.
- H+ [periplasm] + Tetracycline [cytosol] -> H+ [cytosol] + Tetracycline [periplasm]. Tetracycline Efflux  MSF, no gene assigned.

Subsystem: Transport, solvent extrusion